trehalose degradation V in an organism or community that the file does not name
Subsystem of L_lactis_NZ9000 (DriesClose/Validation-PaRMMoSaHN), a genome-scale metabolic model of an organism or community that the file does not name. It holds 9 reactions and 5 genes.

1. D-Ribose 1,5-phosphomutase, EC 5.4.2.7, 2.7.5.6
   Ribose 1-phosphate ⇌ ribose-5-phosphate  (cytosol)
   Genes: KDHFCO_08300
   MetaNetX MNXR106810

2. ATP:beta-D-glucose 6-phosphotransferase, EC 2.7.1.1, 2.7.1.2
   beta-D-Glucose + ATP → H+ + ADP + beta-D-Glucose 6-phosphate  (cytosol)
   Genes: KDHFCO_11945
   KEGG R01600; MetaNetX MNXR107081

3. alpha-D-glucose 1,6-phosphomutase, EC 5.4.2.2, 2.7.5.1
   Glucose-1-phosphate ⇌ beta-D-Glucose 6-phosphate  (cytosol)

4. alpha-D-Hexose 1-phosphate 1,6-phosphomutase, EC 5.4.2.2, 2.7.5.1
   alpha-D-Hexose 1-phosphate ⇌ alpha-D-Hexose 6-phosphate  (cytosol)
   KEGG R03319; MetaNetX MNXR108091

5. alpha,alpha-trehalose:phosphate alpha-D-glucosyltransferase, EC 2.4.1.231
   Phosphate + TRHL → D-Glucose + Glucose-1-phosphate  (cytosol)
   Genes: KDHFCO_02365 or KDHFCO_02535 or KDHFCO_03935

6. ATP:D-glucose 6-phosphotransferase, EC 2.7.1.1, 2.7.1.2
   D-Glucose + ATP → H+ + ADP + D-glucose-6-phosphate  (cytosol)
   Genes: KDHFCO_11945
   KEGG R00299; MetaNetX MNXR100612

7. alpha-D-Glucose 1-phosphate 1,6-phosphomutase, EC 5.4.2.2, 2.7.5.1
   Glucose-1-phosphate ⇌ D-glucose-6-phosphate  (cytosol)
   KEGG R08639; MetaNetX MNXR102548

8. D-Ribose 1,5-phosphomutase, EC 5.4.2.7, 2.7.5.6
   Ribose 1-phosphate ⇌ alpha-D-Ribose 5-phosphate  (cytosol)
   Genes: KDHFCO_08300

9. ATP:alpha-D-glucose 6-phosphotransferase, EC 2.7.1.1, 2.7.1.2
   ATP + ALPHA-D-GLUCOSE → H+ + ADP + 6-O-phosphonato-alpha-D-glucopyranose  (cytosol)
   Genes: KDHFCO_11945